Glycine, serine and threonine metabolism in an organism or community that the file does not name
Subsystem of SRR9220395.asm1 (Gibbons-Lab/2021_microbiome_course_data), a genome-scale metabolic model of an organism or community that the file does not name. It holds 7 reactions and 9 genes.
The model file names no subsystems; reactions are grouped by the subsystem or pathway that their identifiers have in BiGG, VMH, KEGG or MetaCyc, so a group may be only a fragment of its pathway.

- Glycine + H+ + Succinyl-CoA <-> 5-Amino-4-oxopentanoate + CO2 + CoA in the cytosol. ALAS, no gene assigned.
- Choline + NADP+ -> Betaine aldehyde + H+ + NADPH in the cytosol. CHOLD3, encoded by k141_109_11.
- Betaine aldehyde + H2O + NAD+ -> Glycine betaine + 2 H+ + NADH in the cytosol. Betaine-aldehyde dehydrogenase (EC 1.2.1.8), encoded by k141_182_20.
- Hydrogen sulfide + L-Serine <-> L-Cysteine + H2O in the cytosol. L-cysteine (EC 4.2.1.22, 4.4.1.1), encoded by k141_197_4.
- Glycine + H+ + Lipoylprotein S2X -> S Aminomethyldihydrolipoylprotein CH6NS2X + CO2 in the cytosol. Glycine-cleavage complex (EC 1.4.4.2), encoded by k141_166_73 or (k141_166_73 and k141_50_53).
- 2-Oxobutanoate + CoA + NAD+ -> CO2 + NADH + Propanoyl-CoA in the cytosol. 2-Oxobutanoate dehydrogenase, cytosolic, encoded by (k141_50_54 and k141_50_55 and k141_50_56) or (k141_50_53 and k141_50_54 and k141_50_55 and k141_50_56).
- L-Serine <-> D-Serine in the cytosol. Serine racemase (EC 5.1.1.10, 5.1.1.18), encoded by k141_71_7.

Genes: k141_182_20, k141_109_11, k141_197_4, k141_166_73, k141_50_53, k141_50_54, k141_50_55, k141_50_56, k141_71_7